Pathway: Carbon metabolism - Cololabis saira (Pacific saury)
KEGG pathway csai01200
Organism: Cololabis saira (Pacific saury) (Eukaryotes > Animals > Fishes > other Teleostei)
Projected from a reference pathway through KEGG orthologs, so not all of it need apply to this organism.
Class: Pathway map

Carbon metabolism is the most basic aspect of life. This map presents an overall view of central carbon metabolism, where the number of carbons is shown for each compound denoted by a circle, excluding a cofactor (CoA, CoM, THF, or THMPT) that is replaced by an asterisk. The map contains carbon utilization pathways of glycolysis (map00010), pentose phosphate pathway (map00030), and citrate cycle (map00020), and six known carbon fixation pathways (map00710 and map00720) as well as some pathways of methane metabolism (map00680). The six carbon fixation pathways are: (1) reductive pentose phosphate cycle (Calvin cycle) in plants and cyanobacteria that perform oxygenic photosynthesis, (2) reductive citrate cycle in photosynthetic green sulfur bacteria and some chemolithoautotrophs, (3) 3-hydroxypropionate bi-cycle in photosynthetic green nonsulfur bacteria, two variants of 4-hydroxybutyrate pathways in Crenarchaeota called (4) hydroxypropionate-hydroxybutyrate cycle and (5) dicarboxylate-hydroxybutyrate cycle, and (6) reductive acetyl-CoA pathway in methanogenic bacteria.

Pentose phosphate pathway (Pentose phosphate cycle) (module M00004, complete in this genome):
1. beta-D-Glucose 6-phosphate => D-Glucono-1,5-lactone 6-phosphate. beta-D-Glucose 6-phosphate + NADP+ <=> D-Glucono-1,5-lactone 6-phosphate + NADPH + H+ (R02736, EC 1.1.1.363, 1.1.1.49). Catalysed by glucose-6-phosphate 1-dehydrogenase: 133456805, 133457213; hexose-6-phosphate dehydrogenase: h6pd (133448622). Alternatively: beta-D-Glucose 6-phosphate + NAD+ <=> D-Glucono-1,5-lactone 6-phosphate + NADH + H+ (R10907, EC 1.1.1.363). Catalysed by glucose-6-phosphate 1-dehydrogenase: 133456805, 133457213.
2. D-Glucono-1,5-lactone 6-phosphate => 6-Phospho-D-gluconate. D-Glucono-1,5-lactone 6-phosphate + H2O <=> 6-Phospho-D-gluconate (R02035, EC 3.1.1.31). Catalysed by 6-phosphogluconolactonase: pgls (133421883); hexose-6-phosphate dehydrogenase: h6pd.
3. 6-Phospho-D-gluconate => D-Ribulose 5-phosphate. 6-Phospho-D-gluconate + NADP+ <=> D-Ribulose 5-phosphate + CO2 + NADPH + H+ (R01528, EC 1.1.1.44). Catalysed by 6-phosphogluconate dehydrogenase: pgd (133457300). Alternatively: 6-Phospho-D-gluconate + NAD+ <=> D-Ribulose 5-phosphate + CO2 + NADH + H+ (R10221, EC 1.1.1.343). Catalysed by 6-phosphogluconate dehydrogenase: pgd.
4. D-Ribulose 5-phosphate <=> D-Xylulose 5-phosphate (R01529, EC 5.1.3.1). Catalysed by ribulose-phosphate 3-epimerase: rpe (133446417).
5. From the product of step 3: D-Ribulose 5-phosphate <=> D-Ribose 5-phosphate. D-Ribose 5-phosphate <=> D-Ribulose 5-phosphate (R01056, EC 5.3.1.6). Catalysed by ribose 5-phosphate isomerase A: rpia (133462432).
6. D-Ribose 5-phosphate + D-Xylulose 5-phosphate <=> Sedoheptulose 7-phosphate + D-Glyceraldehyde 3-phosphate. Sedoheptulose 7-phosphate + D-Glyceraldehyde 3-phosphate <=> D-Ribose 5-phosphate + D-Xylulose 5-phosphate (R01641, EC 2.2.1.1). Catalysed by transketolase: tkta (133448543), tktb (133457129), 133457375.
7. Sedoheptulose 7-phosphate + D-Glyceraldehyde 3-phosphate <=> D-Erythrose 4-phosphate + D-Fructose 6-phosphate (R08575, EC 2.2.1.2). Catalysed by transaldolase: taldo1 (133459255).
8. D-Erythrose 4-phosphate + D-Xylulose 5-phosphate <=> D-Fructose 6-phosphate + D-Glyceraldehyde 3-phosphate. D-Fructose 6-phosphate + D-Glyceraldehyde 3-phosphate <=> D-Erythrose 4-phosphate + D-Xylulose 5-phosphate (R01067, EC 2.2.1.1). Catalysed by transketolase: tkta, tktb, 133457375.
9. D-Fructose 6-phosphate <=> alpha-D-Glucose 6-phosphate. alpha-D-Glucose 6-phosphate <=> D-Fructose 6-phosphate (R13199, EC 5.3.1.9). Catalysed by glucose-6-phosphate isomerase: 133444468, gpib (133463879).
10. alpha-D-Glucose 6-phosphate <=> beta-D-Glucose 6-phosphate (R02739, EC 5.3.1.9). Catalysed by glucose-6-phosphate isomerase: 133444468, gpib.

Glycolysis (Embden-Meyerhof pathway), glucose => pyruvate (module M00001, complete in this genome):
1. alpha-D-Glucose => alpha-D-Glucose 6-phosphate. ATP + alpha-D-Glucose <=> ADP + alpha-D-Glucose 6-phosphate (R01786, EC 2.7.1.1, 2.7.1.2). Catalysed by hexokinase: 133448757, hk2 (133451374), 133460046, 133463200, 133463209; glucokinase: gck (133450701). Alternatively: alpha-D-Glucose + ADP <=> alpha-D-Glucose 6-phosphate + AMP (R09085, EC 2.7.1.147). Catalysed by ADP-dependent glucokinase: adpgk (133443650), adpgk2 (133463683).
2. alpha-D-Glucose 6-phosphate <=> D-Fructose 6-phosphate. Reaction R13199 (133444468, gpib), as in step 9 of module M00004.
3. D-Fructose 6-phosphate => D-Fructose 1,6-bisphosphate. ATP + D-Fructose 6-phosphate <=> ADP + D-Fructose 1,6-bisphosphate (R00756, EC 2.7.1.11). Catalysed by 6-phosphofructokinase 1: pfkpa (133423589), pfkla (133446007), pfkmb (133448745), 133452554, 133457231.
4. D-Fructose 1,6-bisphosphate <=> Glycerone phosphate + D-Glyceraldehyde 3-phosphate (R01068, EC 4.1.2.13). Catalysed by fructose-bisphosphate aldolase, class I: aldoab (133418809), aldoca (133442409), aldob (133446948), 133460090, aldocb (133460096).
5. Glycerone phosphate <=> D-Glyceraldehyde 3-phosphate. D-Glyceraldehyde 3-phosphate <=> Glycerone phosphate (R01015, EC 5.3.1.1). Catalysed by triosephosphate isomerase (TIM): tpi1b (133435065), tpi1a (133460731).
6. D-Glyceraldehyde 3-phosphate <=> 3-Phospho-D-glyceroyl phosphate. D-Glyceraldehyde 3-phosphate + Orthophosphate + NAD+ <=> 3-Phospho-D-glyceroyl phosphate + NADH + H+ (R01061, EC 1.2.1.12). Catalysed by glyceraldehyde 3-phosphate dehydrogenase (phosphorylating): gapdh (133434709), 133460728.
7. 3-Phospho-D-glyceroyl phosphate <=> 3-Phospho-D-glycerate. ATP + 3-Phospho-D-glycerate <=> ADP + 3-Phospho-D-glyceroyl phosphate (R01512, EC 2.7.2.3). Catalysed by phosphoglycerate kinase: pgk1 (133460059).
8. 3-Phospho-D-glycerate <=> 2-Phospho-D-glycerate. 2-Phospho-D-glycerate <=> 3-Phospho-D-glycerate (R01518, EC 5.4.2.11). Catalysed by 2,3-bisphosphoglycerate-dependent phosphoglycerate mutase: pgam1b (133443370), pgam2 (133455362), 133463604.
9. 2-Phospho-D-glycerate <=> Phosphoenolpyruvate. 2-Phospho-D-glycerate <=> Phosphoenolpyruvate + H2O (R00658, EC 4.2.1.11). Catalysed by enolase 1/2/3: eno3 (133420798), 133434986, eno1b (133448571), eno1a (133457275), eno2 (133460724); enolase 4: eno4 (133463582).
10. Phosphoenolpyruvate => Pyruvate. ATP + Pyruvate <=> ADP + Phosphoenolpyruvate (R00200, EC 2.7.1.40). Catalysed by pyruvate kinase: pklr (133432980), pkmb (133443747), pkma (133464121).

Citrate cycle (TCA cycle, Krebs cycle) (module M00009, complete in this genome):
1. Acetyl-CoA + Oxaloacetate <=> Citrate. Citrate + CoA <=> Acetyl-CoA + H2O + Oxaloacetate (R00351, EC 2.3.3.1). Catalysed by citrate synthase: cs (133456759).
2. Citrate => Isocitrate. Citrate <=> cis-Aconitate + H2O (R01325, EC 4.2.1.3). Catalysed by aconitate hydratase: aco2 (133418759), aco1 (133420299), 133421394. Then: Isocitrate <=> cis-Aconitate + H2O (R01900, EC 4.2.1.3). Catalysed by aconitate hydratase: aco2, aco1, 133421394. Alternatively: Citrate <=> Isocitrate (R01324, EC 4.2.1.3). Catalysed by aconitate hydratase: aco2, aco1, 133421394.
3. Isocitrate => 2-Oxoglutarate. Isocitrate + NADP+ <=> Oxalosuccinate + NADPH + H+ (R01899, EC 1.1.1.42). Catalysed by isocitrate dehydrogenase: 133421662, idh2 (133444252), idh1 (133445791). Then: Oxalosuccinate <=> 2-Oxoglutarate + CO2 (R00268, EC 1.1.1.42). Catalysed by isocitrate dehydrogenase: 133421662, idh2, idh1. Alternatively: Isocitrate + NADP+ <=> 2-Oxoglutarate + CO2 + NADPH + H+ (R00267, EC 1.1.1.42). Catalysed by isocitrate dehydrogenase: 133421662, idh2, idh1. Alternatively: Isocitrate + NAD+ <=> 2-Oxoglutarate + CO2 + NADH + H+ (R00709, EC 1.1.1.41). Catalysed by isocitrate dehydrogenase (NAD+): idh3a (133444217), idh3b (133448882), idh3g (133457208), 133457335.
4. 2-Oxoglutarate + Enzyme N6-(lipoyl)lysine => [Dihydrolipoyllysine-residue succinyltransferase] S-succinyldihydrolipoyllysine. 2-Oxoglutarate + Thiamin diphosphate <=> 3-Carboxy-1-hydroxypropyl-ThPP + CO2 (R00621, EC 1.2.4.2). Catalysed by 2-oxoglutarate dehydrogenase E1 component: 133450773, 133455139, ogdhl (133463701). Then: 3-Carboxy-1-hydroxypropyl-ThPP + Enzyme N6-(lipoyl)lysine <=> [Dihydrolipoyllysine-residue succinyltransferase] S-succinyldihydrolipoyllysine + Thiamin diphosphate (R03316, EC 1.2.4.2). Catalysed by 2-oxoglutarate dehydrogenase E1 component: 133450773, 133455139, ogdhl. Alternatively: 2-Oxoglutarate + Enzyme N6-(lipoyl)lysine <=> [Dihydrolipoyllysine-residue succinyltransferase] S-succinyldihydrolipoyllysine + CO2 (R01700, EC 1.2.4.2). Catalysed by 2-oxoglutarate dehydrogenase E1 component: 133450773, 133455139, ogdhl.
5. [Dihydrolipoyllysine-residue succinyltransferase] S-succinyldihydrolipoyllysine => Succinyl-CoA + Enzyme N6-(dihydrolipoyl)lysine. Succinyl-CoA + Enzyme N6-(dihydrolipoyl)lysine <=> CoA + [Dihydrolipoyllysine-residue succinyltransferase] S-succinyldihydrolipoyllysine (R02570, EC 2.3.1.61). Catalysed by 2-oxoglutarate dehydrogenase E2 component (dihydrolipoamide succinyltransferase): dlst (133462878), 133464479.
6. Enzyme N6-(dihydrolipoyl)lysine => Enzyme N6-(lipoyl)lysine. Enzyme N6-(dihydrolipoyl)lysine + NAD+ <=> Enzyme N6-(lipoyl)lysine + NADH + H+ (R07618, EC 1.8.1.4). Catalysed by dihydrolipoyl dehydrogenase: dldh (133444788).
7. Succinyl-CoA <=> Succinate. GTP + Succinate + CoA <=> GDP + Orthophosphate + Succinyl-CoA (R00432, EC 6.2.1.4). Catalysed by succinyl-CoA synthetase alpha subunit: suclg1 (133459801); succinyl-CoA synthetase beta subunit: sucla2 (133445818), suclg2 (133448897). Alternatively: ITP + Succinate + CoA <=> IDP + Orthophosphate + Succinyl-CoA (R00727, EC 6.2.1.4). Catalysed by succinyl-CoA synthetase alpha subunit: suclg1; succinyl-CoA synthetase beta subunit: sucla2, suclg2.
8. Succinate <=> Fumarate. Quinone + Succinate <=> Hydroquinone + Fumarate (R02164, EC 1.3.5.1). Catalysed by succinate dehydrogenase (ubiquinone) flavoprotein subunit: sdha (133426031); succinate dehydrogenase (ubiquinone) iron-sulfur subunit: sdhb (133448485), 133456550; succinate dehydrogenase (ubiquinone) cytochrome b560 subunit: sdhc (133452511); succinate dehydrogenase (ubiquinone) membrane anchor subunit: 133441427.
9. Fumarate <=> (S)-Malate. (S)-Malate <=> Fumarate + H2O (R01082, EC 4.2.1.2). Catalysed by fumarate hydratase, class II: fh (133458374).
10. (S)-Malate <=> Oxaloacetate. (S)-Malate + NAD+ <=> Oxaloacetate + NADH + H+ (R00342, EC 1.1.1.37). Catalysed by malate dehydrogenase: 133446520, mdh1ab (133463342); malate dehydrogenase: mdh2 (133426282).

Glycine cleavage system (module M00621, complete in this genome):
1. Glycine + Lipoylprotein <=> [Protein]-S8-aminomethyldihydrolipoyllysine + CO2 (R03425, EC 1.4.4.2). Catalysed by glycine cleavage system P protein (glycine dehydrogenase): gldc (133450732).
2. [Protein]-S8-aminomethyldihydrolipoyllysine + Tetrahydrofolate <=> Dihydrolipoylprotein + 5,10-Methylenetetrahydrofolate + Ammonia (R04125, EC 2.1.2.10). Catalysed by glycine cleavage system T protein (aminomethyltransferase): amt (133457388).
3. Dihydrolipoylprotein => Lipoylprotein. Dihydrolipoylprotein + NAD+ <=> Lipoylprotein + NADH + H+ (R03815, EC 1.8.1.4). Catalysed by dihydrolipoyl dehydrogenase: dldh.
4. From the substrate of step 2: Glycine + Tetrahydrofolate => Ammonia + 5,10-Methylenetetrahydrofolate. Glycine + Tetrahydrofolate + NAD+ <=> 5,10-Methylenetetrahydrofolate + Ammonia + CO2 + NADH + H+ (R01221, EC 1.4.1.27). Catalysed by glycine cleavage system P protein (glycine dehydrogenase): gldc; dihydrolipoyl dehydrogenase: dldh; glycine cleavage system T protein (aminomethyltransferase): amt; glycine cleavage system H protein: gcshb (133420745), gcsha (133444765).

Serine biosynthesis, glycerate-3P => serine (module M00020, complete in this genome):
1. 3-Phospho-D-glycerate => 3-Phosphonooxypyruvate. 3-Phospho-D-glycerate + NAD+ <=> 3-Phosphonooxypyruvate + NADH + H+ (R01513, EC 1.1.1.95). Catalysed by D-3-phosphoglycerate dehydrogenase / 2-oxoglutarate reductase: phgdh (133446449).
2. 3-Phosphonooxypyruvate => O-Phospho-L-serine. O-Phospho-L-serine + 2-Oxoglutarate <=> 3-Phosphonooxypyruvate + L-Glutamate (R04173, EC 2.6.1.52). Catalysed by phosphoserine aminotransferase: psat1 (133451143).
3. O-Phospho-L-serine => L-Serine. O-Phospho-L-serine + H2O <=> L-Serine + Orthophosphate (R00582, EC 3.1.3.3). Catalysed by phosphoserine phosphatase: psph (133441733).

Propanoyl-CoA metabolism, propanoyl-CoA => succinyl-CoA (module M00741, complete in this genome):
1. Propanoyl-CoA => (S)-Methylmalonyl-CoA. ATP + Propanoyl-CoA + HCO3- <=> ADP + Orthophosphate + (S)-Methylmalonyl-CoA (R01859, EC 6.4.1.3). Catalysed by propionyl-CoA carboxylase alpha subunit: pcca (133463370); propionyl-CoA carboxylase beta subunit: pccb (133462556).
2. (S)-Methylmalonyl-CoA => (R)-Methylmalonyl-CoA. (R)-Methylmalonyl-CoA <=> (S)-Methylmalonyl-CoA (R02765, EC 5.1.99.1). Catalysed by methylmalonyl-CoA/ethylmalonyl-CoA epimerase: 133420478, 133461298.
3. (R)-Methylmalonyl-CoA <=> Succinyl-CoA (R00833, EC 5.4.99.2). Catalysed by methylmalonyl-CoA mutase: mmut (133464759).

Reductive pentose phosphate cycle (Calvin cycle) (module M00165, partly present):
1. CO2 + D-Ribulose 1,5-bisphosphate => 3-Phospho-D-glycerate. Reaction R00024. No gene is listed for this step.
2. 3-Phospho-D-glycerate <=> 3-Phospho-D-glyceroyl phosphate. Reaction R01512 (pgk1), as in step 7 of module M00001.
3. 3-Phospho-D-glyceroyl phosphate <=> D-Glyceraldehyde 3-phosphate. Reaction R01061 (gapdh, 133460728), as in step 6 of module M00001.
4. D-Glyceraldehyde 3-phosphate <=> Glycerone phosphate. Reaction R01015 (tpi1b, tpi1a), as in step 5 of module M00001.
5. D-Glyceraldehyde 3-phosphate + Glycerone phosphate <=> D-Fructose 1,6-bisphosphate. Reaction R01068 (aldoab, aldoca, aldob, 133460090, aldocb), as in step 4 of module M00001.
6. D-Fructose 1,6-bisphosphate => D-Fructose 6-phosphate. D-Fructose 1,6-bisphosphate + H2O <=> D-Fructose 6-phosphate + Orthophosphate (R00762, EC 3.1.3.11). Catalysed by fructose-1,6-bisphosphatase I: 133451243, fbp1a (133451571), 133455103.
7. D-Fructose 6-phosphate + D-Glyceraldehyde 3-phosphate <=> D-Erythrose 4-phosphate + D-Xylulose 5-phosphate. Reaction R01067 (tkta, tktb, 133457375), as in step 8 of module M00004.
8. D-Erythrose 4-phosphate + Glycerone phosphate => Sedoheptulose 1,7-bisphosphate. Sedoheptulose 1,7-bisphosphate <=> Glycerone phosphate + D-Erythrose 4-phosphate (R01829, EC 4.1.2.13). Catalysed by fructose-bisphosphate aldolase, class I: aldoab, aldoca, aldob, 133460090, aldocb.
9. From the product of step 7: D-Erythrose 4-phosphate + D-Fructose 6-phosphate <=> Sedoheptulose 7-phosphate + D-Glyceraldehyde 3-phosphate. Reaction R08575 (taldo1), as in step 7 of module M00004.
10. From the product of step 8: Sedoheptulose 1,7-bisphosphate => Sedoheptulose 7-phosphate. Reaction R01845. No gene is listed for this step.
11. Sedoheptulose 7-phosphate + D-Glyceraldehyde 3-phosphate <=> D-Ribose 5-phosphate + D-Xylulose 5-phosphate. Reaction R01641 (tkta, tktb, 133457375), as in step 6 of module M00004.
12. D-Ribose 5-phosphate <=> D-Ribulose 5-phosphate. Reaction R01056 (rpia), as in step 5 of module M00004.
13. From the product of step 11: D-Xylulose 5-phosphate <=> D-Ribulose 5-phosphate. Reaction R01529 (rpe), as in step 4 of module M00004.
14. D-Ribulose 5-phosphate => D-Ribulose 1,5-bisphosphate. Reaction R01523. No gene is listed for this step.

Photorespiration (module M00532, partly present):
1. D-Ribulose 1,5-bisphosphate => 2-Phosphoglycolate + 3-Phospho-D-glycerate. Reaction R03140. No gene is listed for this step.
2. 2-Phosphoglycolate => Glycolate. 2-Phosphoglycolate + H2O <=> Glycolate + Orthophosphate (R01334, EC 3.1.3.18). Catalysed by phosphoglycolate phosphatase: pgp (133418774).
3. Glycolate + Oxygen <=> Glyoxylate + Hydrogen peroxide (R00475, EC 1.1.3.15). Catalysed by (S)-2-hydroxy-acid oxidase: hao1 (133422226), hao2 (133445834).
4. Hydrogen peroxide => Oxygen. 2 Hydrogen peroxide <=> Oxygen + 2 H2O (R00009, EC 1.11.1.6). Catalysed by catalase: cat (133443693).
5. From the product of step 3: Glyoxylate + L-Glutamate => 2-Oxoglutarate + Glycine. Glycine + 2-Oxoglutarate <=> Glyoxylate + L-Glutamate (R00372, EC 2.6.1.44). Catalysed by alanine-glyoxylate transaminase / (R)-3-amino-2-methylpropionate-pyruvate transaminase: 133454923, 133454924; alanine-glyoxylate transaminase / serine-glyoxylate transaminase / serine-pyruvate transaminase: agxtb (133452711), agxta (133458059).
- Alternative to step 5: Glyoxylate => Glycine. L-Alanine + Glyoxylate <=> Pyruvate + Glycine (R00369, EC 2.6.1.44). Catalysed by alanine-glyoxylate transaminase / (R)-3-amino-2-methylpropionate-pyruvate transaminase: 133454923, 133454924; alanine-glyoxylate transaminase / serine-glyoxylate transaminase / serine-pyruvate transaminase: agxtb, agxta.
6. Glycine => L-Serine. 5,10-Methylenetetrahydrofolate + Glycine + H2O <=> Tetrahydrofolate + L-Serine (R00945, EC 2.1.2.1). Catalysed by glycine hydroxymethyltransferase: shmt1 (133421691), shmt2 (133448323), 133457357.
7. L-Serine + Glyoxylate <=> Hydroxypyruvate + Glycine (R00588, EC 2.6.1.45). Catalysed by alanine-glyoxylate transaminase / serine-glyoxylate transaminase / serine-pyruvate transaminase: agxtb, agxta.
8. Hydroxypyruvate => D-Glycerate. Reaction R01388 or R01392. No gene is listed for this step.
9. D-Glycerate => 3-Phospho-D-glycerate. Reaction R01514. No gene is listed for this step.
10. From the product of step 7: Glycine => Ammonia. Reaction R01221 (gldc, dldh, amt, gcshb, gcsha), as in step 4 of module M00621.

Malonate semialdehyde pathway, propanoyl-CoA => acetyl-CoA (module M00013, partly present):
1. Propanoyl-CoA => Propenoyl-CoA. Electron-transferring flavoprotein + Propanoyl-CoA <=> Reduced electron-transferring flavoprotein + Propenoyl-CoA (R04432, EC 1.3.8.1). Catalysed by butyryl-CoA dehydrogenase: acads (133455157). Alternatively: Propanoyl-CoA + Oxygen <=> Propenoyl-CoA + Hydrogen peroxide (R12356, EC 1.3.3.6). Catalysed by acyl-CoA oxidase: 133419974, acox3 (133420373), 133448586, 133449824.
2. Propenoyl-CoA => 3-Hydroxypropionyl-CoA. 3-Hydroxypropionyl-CoA <=> Propenoyl-CoA + H2O (R03045, EC 4.2.1.17). Catalysed by enoyl-CoA hydratase: echs1 (133463788).
3. 3-Hydroxypropionyl-CoA => 3-Hydroxypropanoate. 3-Hydroxypropanoate + CoA <=> 3-Hydroxypropionyl-CoA + H2O (R03158, EC 3.1.2.4). Catalysed by 3-hydroxyisobutyryl-CoA hydrolase: hibch (133446491).
4. 3-Hydroxypropanoate => 3-Oxopropanoate. Reaction R01608. No gene is listed for this step.
5. 3-Oxopropanoate => Acetyl-CoA. 3-Oxopropanoate + CoA + NAD+ <=> Acetyl-CoA + CO2 + NADH + H+ (R00705, EC 1.2.1.18, 1.2.1.27). Catalysed by malonate-semialdehyde dehydrogenase (acetylating) / methylmalonate-semialdehyde dehydrogenase: aldh6a1 (133462522), 133464697. Alternatively: 3-Oxopropanoate + CoA + NADP+ <=> Acetyl-CoA + CO2 + NADPH + H+ (R00706, EC 1.2.1.18). Catalysed by malonate-semialdehyde dehydrogenase (acetylating) / methylmalonate-semialdehyde dehydrogenase: aldh6a1, 133464697.

C4-dicarboxylic acid cycle, NAD - malic enzyme type (module M00171, partly present):
1. Phosphoenolpyruvate => Oxaloacetate. Reaction R00345. No gene is listed for this step.
2. Oxaloacetate <=> L-Aspartate. L-Aspartate + 2-Oxoglutarate <=> Oxaloacetate + L-Glutamate (R00355, EC 2.6.1.1). Catalysed by aspartate aminotransferase, cytoplasmic: 133448833, got1 (133463893); aspartate aminotransferase, mitochondrial: got2b (133462668).
3. L-Aspartate <=> Oxaloacetate. Reaction R00355 (133448833, got1, got2b), as in step 2 of module M00171.
4. Oxaloacetate <=> (S)-Malate. Reaction R00342 (133446520, mdh1ab, mdh2), as in step 10 of module M00009.
5. (S)-Malate <=> Pyruvate. (S)-Malate + NAD+ <=> Pyruvate + CO2 + NADH + H+ (R00214, EC 1.1.1.38). Catalysed by malate dehydrogenase (oxaloacetate-decarboxylating): me2 (133450581).
6. Pyruvate <=> L-Alanine. L-Alanine + 2-Oxoglutarate <=> Pyruvate + L-Glutamate (R00258, EC 2.6.1.2). Catalysed by alanine transaminase: si:ch211-217a12.1 (133423250), 133452772, gpt (133452839).
7. L-Alanine <=> Pyruvate. Reaction R00258 (si:ch211-217a12.1, 133452772, gpt), as in step 6 of module M00171.
8. Pyruvate => Phosphoenolpyruvate. Reaction R00206. No gene is listed for this step.

Further reactions:
- Crotonoyl-CoA <=> (S)-3-Hydroxybutanoyl-CoA. (S)-3-Hydroxybutanoyl-CoA <=> Crotonoyl-CoA + H2O (R03026, EC 4.2.1.17). Catalysed by enoyl-CoA hydratase: echs1.
- Acetoacetyl-CoA <=> Acetyl-CoA. 2 Acetyl-CoA <=> CoA + Acetoacetyl-CoA (R00238, EC 2.3.1.9). Catalysed by acetyl-CoA C-acetyltransferase: acat1 (133459871), acat2 (133464481).
- (2S)-Ethylmalonyl-CoA <=> (2R)-Ethylmalonyl-CoA (R09979, EC 5.1.99.1). Catalysed by methylmalonyl-CoA/ethylmalonyl-CoA epimerase: 133420478, 133461298.
- Pyruvate => Oxaloacetate. ATP + Pyruvate + HCO3- <=> ADP + Orthophosphate + Oxaloacetate (R00344, EC 6.4.1.1). Catalysed by pyruvate carboxylase: 133419939.
- D-Glycerate => 2-Phospho-D-glycerate. D-Glycerate + ATP <=> 2-Phospho-D-glycerate + ADP (R08572, EC 2.7.1.165). Catalysed by glycerate 2-kinase: glyctk (133448641).
- Acetate => Acetyl-CoA. ATP + Acetate + CoA <=> AMP + Diphosphate + Acetyl-CoA (R00235, EC 6.2.1.1). Catalysed by acetyl-CoA synthetase: acss2l (133452457), 133456862, acss1 (133464664).
- Glycerone => Glycerone phosphate. ATP + Glycerone <=> ADP + Glycerone phosphate (R01011, EC 2.7.1.29). Catalysed by triose/dihydroxyacetone kinase / FAD-AMP lyase (cyclizing): tkfc (133420675).
- (S)-Malate <=> Pyruvate + CO2. (S)-Malate + NADP+ <=> Pyruvate + CO2 + NADPH + H+ (R00216, EC 1.1.1.40). Catalysed by malate dehydrogenase (oxaloacetate-decarboxylating)(NADP+): me1 (133440881), me3 (133446543).
- D-Ribose 5-phosphate <=> 5-Phospho-alpha-D-ribose 1-diphosphate. ATP + D-Ribose 5-phosphate <=> AMP + 5-Phospho-alpha-D-ribose 1-diphosphate (R01049, EC 2.7.6.1). Catalysed by ribose-phosphate pyrophosphokinase: 133425028, prps1b (133446882).
- 2-Oxoglutarate <=> L-Glutamate. L-Glutamate + NADP+ + H2O <=> 2-Oxoglutarate + Ammonia + NADPH + H+ (R00248, EC 1.4.1.3). Catalysed by glutamate dehydrogenase (NAD(P)+): glud1b (133419653), 133463963.
- Pyruvate => Acetyl-CoA. Pyruvate + CoA + NAD+ <=> Acetyl-CoA + CO2 + NADH + H+ (R00209, EC 1.2.1.104). Catalysed by pyruvate dehydrogenase E1 component subunit alpha: pdha1b (133423603), pdha1a (133459530); pyruvate dehydrogenase E1 component subunit beta: pdhb (133449207); dihydrolipoyl dehydrogenase: dldh; pyruvate dehydrogenase E2 component (dihydrolipoyllysine-residue acetyltransferase): dlat (133459644).
- Butanoyl-CoA => Crotonoyl-CoA. Butanoyl-CoA + FAD <=> FADH2 + Crotonoyl-CoA (R01175, EC 1.3.3.6, 1.3.8.1). Catalysed by acyl-CoA oxidase: 133419974, acox3, 133448586, 133449824; butyryl-CoA dehydrogenase: acads.
- 2-Oxoglutarate => Succinyl-CoA. 2-Oxoglutarate + CoA + NAD+ <=> Succinyl-CoA + CO2 + NADH + H+ (R08549, EC 1.2.1.105). Catalysed by 2-oxoglutarate dehydrogenase E1 component: 133450773, 133455139, ogdhl; dihydrolipoyl dehydrogenase: dldh; 2-oxoglutarate dehydrogenase E2 component (dihydrolipoamide succinyltransferase): dlst, 133464479.
- alpha-D-Glucose 6-phosphate <=> beta-D-Fructose 6-phosphate (R02740, EC 5.3.1.9). Catalysed by glucose-6-phosphate isomerase: 133444468, gpib.
- L-Serine => Ammonia + Pyruvate. L-Serine <=> Pyruvate + Ammonia (R00220, EC 4.3.1.17, 4.3.1.19). Catalysed by threonine dehydratase: 133464159; L-serine/L-threonine ammonia-lyase: 133450317, 133462266, 133462935.
- Ammonia => Carbamoyl phosphate. 2 ATP + Ammonia + CO2 + H2O <=> 2 ADP + Orthophosphate + Carbamoyl phosphate (R00149, EC 6.3.4.16). Catalysed by carbamoyl-phosphate synthase (ammonia): cps1 (133446042).
- D-Gluconic acid => 6-Phospho-D-gluconate. ATP + D-Gluconic acid <=> ADP + 6-Phospho-D-gluconate (R01737, EC 2.7.1.12). Catalysed by gluconokinase: 133451084.
- Formaldehyde => Formate. S-Formylglutathione + H2O <=> Formate + Glutathione (R00527, EC 3.1.2.12). Catalysed by S-formylglutathione hydrolase: esd (133446372).
- Formaldehyde => Formate. S-(Hydroxymethyl)glutathione + NAD+ <=> S-Formylglutathione + NADH + H+ (R06983, EC 1.1.1.284). Catalysed by S-(hydroxymethyl)glutathione dehydrogenase / alcohol dehydrogenase: 133446792, 133446899, 133456669, 133462509, 133462592.
- D-Glucono-1,5-lactone => D-Gluconic acid. D-Glucono-1,5-lactone + H2O <=> D-Gluconic acid (R01519, EC 3.1.1.17). Catalysed by gluconolactonase: rgn (133425387).

Modules complete in this genome:
- Serine biosynthesis, glycerate-3P => serine (M00020)
- Citrate cycle, first carbon oxidation, oxaloacetate => 2-oxoglutarate (M00010)
- Citrate cycle, second carbon oxidation, 2-oxoglutarate => oxaloacetate (M00011)
- Glycolysis, core module involving three-carbon compounds (M00002)
- Pentose phosphate pathway (Pentose phosphate cycle) (M00004)
- PRPP biosynthesis, ribose-5P => PRPP (M00005)
- Pentose phosphate pathway, oxidative phase, glucose-6P => ribulose-5P (M00006)
- Glycolysis (Embden-Meyerhof pathway), glucose => pyruvate (M00001)
- Pentose phosphate pathway, non-oxidative phase, fructose-6P => ribose-5P (M00007)
- Citrate cycle (TCA cycle, Krebs cycle) (M00009)
- Propanoyl-CoA metabolism, propanoyl-CoA => succinyl-CoA (M00741)
- Glycine cleavage system (M00621)
- Pyruvate oxidation, pyruvate => acetyl-CoA (M00307)
